One subsystem of C_beijerinckii_13821 (DriesClose/Validation-PaRMMoSaHN), a genome-scale metabolic model of an organism or community that the file does not name: 4 reactions and 1 gene.

1. rxn03391, EC 2.1.1.201
   S-Adenosyl-L-methionine + 2-Hexaprenyl-6-methoxy-1,4-benzoquinone => H+ + S-Adenosyl-homocysteine + 2-Hexaprenyl-3-methyl-6-methoxy-1,4-benzoquinone  (cytosol)
   Genes: EGBHEG_02625

2. rxn03397_c0, EC 2.1.1.201
   S-Adenosyl-L-methionine + 2-Octaprenyl-6-methoxy-1,4-benzoquinone => H+ + S-Adenosyl-homocysteine + 2-Octaprenyl-3-methyl-6-methoxy-1,4-benzoquinone  (cytosol)
   Genes: EGBHEG_02625

3. 2-Octaprenyl-6-methoxy-benzoquinol methylase, EC 2.1.1.201
   S-Adenosyl-L-methionine + 2-Octaprenyl-6-methoxy-1,4-benzoquinol => H+ + S-Adenosyl-homocysteine + 2-Octaprenyl3-methyl-6-methoxy- 1,4-benzoquinol  (cytosol)
   Genes: EGBHEG_02625

4. R08774, EC 2.1.1.201
   S-Adenosyl-L-methionine + 2-Polyprenyl-6-methoxy-1,4-benzoquinone => H+ + S-Adenosyl-homocysteine + 2-Polyprenyl-3-methyl-6-methoxy-1,4-benzoquinone  (cytosol)
   Genes: EGBHEG_02625

Subsystem: ubiquinol-8 biosynthesis (eukaryotic)